One subsystem of AGORA2 Bacillus cereus 172560W, a genome-scale metabolic model of Bacillus cereus 172560W, version 2.01: 38 reactions and 75 genes.

- 2-Hydroxy-3-keto-5-methylthiopentenyl-1-phosphate => 2,3-diketo-5-methylthio-1-phosphopentane in the cytosol. 2-Hydroxy-3-keto-5-methylthiopentenyl-1-phosphate isomerase (EC 5.3.2.5), encoded by BCERE0005_RS18625 or WP_000014192.1.
- 2,3-diketo-5-methylthio-1-phosphopentane + H2O => 1,2-Dihydroxy-5-(Methylthio)Pent-1-En-3-One + H+ + phosphate in the cytosol. Acireductone Synthase (Homo Sapiens), encoded by BCERE0005_RS18630 or WP_000027465.1.
- 1,2-Dihydroxy-5-(Methylthio)Pent-1-En-3-One + O2 => 2-keto-4-methylthiobutyrate + Formate + H+ in the cytosol. Acireductone Dixoygenase 1 (Homo Sapiens), encoded by BCERE0005_RS18640.
- 2-keto-4-methylthiobutyrate + L-glutamate => 2-Oxoglutarate + L-methionine in the cytosol. 2-keto-4-methylthiobutyrate transamination (EC 2.6.1.5, 2.6.1.57), encoded by BCERE0005_RS18620.
- ATP + H2O + L-methionine => S-Adenosyl-L-methionine + phosphate + Diphosphate in the cytosol. Methionine Adenosyltransferase (EC 2.5.1.6), encoded by BCERE0005_RS22550.
- 5 Methyltetrahydropteroyltri L glutamate + S-Adenosyl-L-homocysteine + H+ <=> S-Adenosyl-L-methionine + Tetrahydropteroyltri L glutamate in the cytosol. Methyltransferase (EC 2.1.1.-), encoded by BCERE0005_RS18450.
- S-Adenosyl-L-methionine + DNA cytosine => S-Adenosyl-L-homocysteine + DNA 5-methylcytosine + H+ in the cytosol. S-Adenosyl-L-methionine DNA cytosine-5--methyltransferase, encoded by BCERE0005_RS20505.
- S-Adenosyl-L-homocysteine + H2O <=> Adenosine + L-homocysteine in the cytosol. Adenosylhomocysteinase (EC 3.3.1.1), encoded by BCERE0005_RS13760 or BCERE0005_RS07650 or WP_000798712.1 or WP_000184435.1 or WP_000844916.1 or WP_000816768.1 or WP_000806321.1 or BCERE0005_RS13755 or BCERE0005_RS01660 or WP_001007268.1 or WP_000709543.1.
- O-Acetyl-L-homoserine + Reduced thioredoxin + thiosulfate(2-) <=> Acetate + H+ + L-homocysteine + Sulfite + Oxidized thioredoxin in the cytosol. O-Acetyl-L-homoserine acetate-lyase (EC 2.5.1.49), encoded by BCERE0005_RS25455 or BCERE0005_RS19655.
- O-Acetyl-L-serine + Reduced thioredoxin + thiosulfate(2-) <=> Acetate + L-cysteine + H+ + Sulfite + Oxidized thioredoxin in the cytosol. cysteine synthase (Thiosulfate) (EC 2.5.1.47), encoded by WP_001103882.1 or BCERE0005_RS00140 or BCERE0005_RS08720.
- L-cysteine + H2O => Hydrogen sulfide + Ammonium + Pyruvate in the cytosol. Cysteine Desulfhydrase (EC 4.4.1.1), encoded by BCERE0005_RS20520 or (WP_000122304.1 or WP_001175817.1 or BCERE0005_RS23185 or BCERE0005_RS19650 or WP_001201912.1).
- O-Acetyl-L-homoserine + Hydrogen sulfide => Acetate + H+ + L-homocysteine in the cytosol. O-acetylhomoserine (thiol)-lyase (EC 2.5.1.49), encoded by 526967.3.5674.peg.
- L-homocysteine + L-serine => L-cystathionine + H2O in the cytosol. Cystathionine Beta-Synthase (EC 4.2.1.22), encoded by 526967.3.1266_5.peg or 526967.3.2101_5.peg or 526967.3.4672_8.peg.
- L-cystathionine + H2O => 2-Oxobutanoate + L-cysteine + Ammonium in the cytosol. Cystathionine G-Lyase (EC 4.4.1.1), encoded by BCERE0005_RS20520.
- O-Acetyl-L-homoserine + L-cysteine => Acetate + L-cystathionine + H+ in the cytosol. O-Acetyl-L-homoserine succinate-lyase (adding cysteine) (EC 2.5.1.48), encoded by 526967.3.4500.peg.
- L-cystathionine + H2O => L-homocysteine + Ammonium + Pyruvate in the cytosol. cystathionine b-lyase (EC 4.4.1.8), encoded by 526967.3.4499_18.peg.
- 5-Methyltetrahydrofolate + L-homocysteine => H+ + L-methionine + 5,6,7,8-Tetrahydrofolate in the cytosol. Methionine Synthase (EC 2.1.1.13), encoded by 526967.3.4502.peg.
- H2O + L-methionine => 2-Oxobutanoate + Methanethiol + Ammonium in the cytosol. methionine g lyase (EC 4.4.1.11), encoded by WP_001046604.1.
- L-methionine <=> 2-Aminobut-2-enoate + Methanethiol in the cytosol. L-methionine methanethiol-lyase, encoded by WP_001046604.1.
- L-Methionine Sulfoxide + Reduced thioredoxin <=> H2O + L-methionine + Oxidized thioredoxin in the cytosol. L-methionine-S-oxide reductase, reversible (EC 1.8.4.13, 1.8.4.14), encoded by BCERE0005_RS25610 or BCERE0005_RS08665.
- 5 Methyltetrahydropteroyltri L glutamate + L-homocysteine => L-methionine + Tetrahydropteroyltri L glutamate in the cytosol. 5 methyltetrahydropteroyltriglutamate homocysteine S methyltransferase (EC 2.1.1.14), encoded by 526967.3.4256_18.peg.
- 3-Sulfolactate <=> H+ + Pyruvate + Sulfite in the cytosol. 3-sulfolactate bisulfite-lyase, encoded by BCERE0005_RS14625 or BCERE0005_RS24595 or WP_000610162.1 or BCERE0005_RS03850 or WP_000581467.1.
- 3-mercaptopyruvate + Sulfite => Pyruvate + thiosulfate(2-) in the cytosol. 3-Mercaptopyruvate:Cyanide Sulfurtransferase (EC 2.8.1.2), encoded by WP_000815856.1 or BCERE0005_RS19035.
- L-cysteine + O-Succinyl-L-homoserine <=> L-cystathionine + H+ + Succinate in the cytosol. O-succinylhomoserine lyase reversible (EC 4.2.99.9), encoded by WP_000103873.1 or BCERE0005_RS19655.
- O-Acetyl-L-serine + Hydrogen sulfide => Acetate + L-cysteine + H+ in the cytosol. cysteine synthase (EC 2.5.1.47), encoded by 526967.3.1266_5.peg or 526967.3.2101_5.peg or 526967.3.4672_8.peg.
- Hydrogen sulfide + O-Succinyl-L-homoserine => H+ + L-homocysteine + Succinate in the cytosol. O-succinylhomoserine lyase (H2S), irreversible (EC 4.2.99.9), encoded by BCERE0005_RS25455.
- S-Adenosyl-L-homocysteine + H2O <=> Adenine + S-Ribosyl-L-homocysteine in the cytosol. S-adenosylhomocysteine nucleosidase reversible (EC 3.2.2.9), encoded by (BCERE0005_RS12880 or BCERE0005_RS20510 or BCERE0005_RS12885 or WP_000859286.1 or WP_001987381.1 or BCERE0005_RS11550) and (BCERE0005_RS11550 or BCERE0005_RS12885 or BCERE0005_RS12880 or BCERE0005_RS20510).
- S-Ribosyl-L-homocysteine => 4,5-dihydroxy-2,3-pentanedione + L-homocysteine in the cytosol. S-ribosylhomocysteine cleavage enzyme (EC 4.4.1.21), encoded by WP_001141371.1 or BCERE0005_RS22690.
- S-Adenosyl-L-methionine + (S)-Corytuberine <=> S-Adenosyl-L-homocysteine + Magnoflorine in the cytosol. S-adenosyl-L-methionine:(S)-corytuberine N-methyltransferase, encoded by BCERE0005_RS05765 or WP_000444386.1.
- 3 S-Adenosyl-L-methionine <=> 3 5-Methylthioadenosine + 4 H+ + Nicotianamine in the cytosol. S-adenosyl-L-methionine:S-adenosyl-L-methionine 3-amino-3-carboxypropyltransferase, encoded by BCERE0005_RS00140 or WP_001103882.1 or BCERE0005_RS08720.
- Acetyl-CoA + L-homoserine <=> O-Acetyl-L-homoserine + CoA in the cytosol. homoserine O-trans-acetylase (EC 2.3.1.31), encoded by 526967.3.4871.peg.
- L-homoserine + Succinyl-CoA => CoA + O-Succinyl-L-homoserine in the cytosol. homoserine O-succinyltransferase (EC 2.3.1.46), encoded by 526967.3.5673.peg.
- H2O + O-Succinyl-L-homoserine => 2-Oxobutanoate + H+ + Ammonium + Succinate in the cytosol. O-succinylhomoserine lyase (elimination), encoded by BCERE0005_RS19655 or WP_000103873.1.
- 3-Mercaptolactate + NAD+ <=> H+ + 3-mercaptopyruvate + NADH in the cytosol. 3-Mercaptolactate:NAD+ Oxidoreductase (EC 1.1.1.27), encoded by WP_000715321.1 or BCERE0005_RS23070 or WP_000820652.1 or BCERE0005_RS09080 or WP_000715340.1 or BCERE0005_RS23615.
- hydrogen cyanide + 3-mercaptopyruvate => H+ + Pyruvate + thiocyanate in the cytosol. 3-Mercaptopyruvate Sulfurtransferase (EC 2.8.1.2), encoded by BCERE0005_RS19035 or WP_000815856.1.
- Phosphoadenosine phosphosulfate + Reduced thioredoxin => 2 H+ + adenosine 3,5-bismonophosphate(4-) + Sulfite + Oxidized thioredoxin in the cytosol. RE3009C, encoded by BCERE0005_RS06790 and BCERE0005_RS06790.
- Acetyl-CoA + L-serine => O-Acetyl-L-serine + CoA in the cytosol. Serine acetyltransferase (EC 2.3.1.30), encoded by 526967.3.2200_1.peg or 526967.3.3979_3.peg.
- L-serine => Ammonium + Pyruvate in the cytosol. L-Serine Ammonia-Lyase Ec:4.3.1.17, encoded by (BCERE0005_RS11335 or BCERE0005_RS19145) and (BCERE0005_RS11330 or BCERE0005_RS19150).

Genes: BCERE0005_RS18450, BCERE0005_RS13760, BCERE0005_RS07650, WP_000798712.1, WP_000184435.1, WP_000844916.1, WP_000816768.1, WP_000806321.1, BCERE0005_RS13755, BCERE0005_RS01660, WP_001007268.1, WP_000709543.1, BCERE0005_RS12880, BCERE0005_RS20510, BCERE0005_RS12885, WP_000859286.1, WP_001987381.1, BCERE0005_RS11550, 526967.3.5674.peg, BCERE0005_RS25455, BCERE0005_RS19655, BCERE0005_RS20505, BCERE0005_RS05765, WP_000444386.1, BCERE0005_RS00140, WP_001103882.1, BCERE0005_RS08720, BCERE0005_RS20520, WP_000122304.1, WP_001175817.1, BCERE0005_RS23185, BCERE0005_RS19650, WP_001201912.1, 526967.3.1266_5.peg, 526967.3.2101_5.peg, 526967.3.4672_8.peg, 526967.3.4499_18.peg, BCERE0005_RS18640, BCERE0005_RS18630, WP_000027465.1, BCERE0005_RS18625, WP_000014192.1, WP_000815856.1, BCERE0005_RS19035, 526967.3.4871.peg, 526967.3.5673.peg, WP_000715321.1, BCERE0005_RS23070, WP_000820652.1, BCERE0005_RS09080, WP_000715340.1, BCERE0005_RS23615, BCERE0005_RS22550, 526967.3.4500.peg, WP_001046604.1, 526967.3.4502.peg, BCERE0005_RS25610, BCERE0005_RS08665, 526967.3.4256_18.peg, BCERE0005_RS06790, WP_001141371.1, BCERE0005_RS22690, 526967.3.2200_1.peg, 526967.3.3979_3.peg, WP_000103873.1, BCERE0005_RS14625, BCERE0005_RS24595, WP_000610162.1, BCERE0005_RS03850, WP_000581467.1, BCERE0005_RS18620, BCERE0005_RS11335, BCERE0005_RS19145, BCERE0005_RS11330, BCERE0005_RS19150

Subsystem: Methionine and cysteine metabolism